One subsystem of Lactobacillus sp. UBA5814 (Tjmoutinho/Lactobacillus), a genome-scale metabolic model of Lactobacillus sp. UBA5814: 3 reactions and 1 gene.
The model file names no subsystems; reactions are grouped by the subsystem or pathway that their identifiers have in BiGG, VMH, KEGG or MetaCyc, so a group may be only a fragment of its pathway.

1. 4-hydroxy-5-phenyltetrahydro-1,3-oxazin-2-one:NAD+ oxidoreductase, EC 1.1.1.1
   NAD + 4-Hydroxy-5-phenyltetrahydro-1,3-oxazin-2-one <=> NADH + H+ + 5-Phenyl-1,3-oxazinane-2,4-dione  (cytosol)
   Genes: 1946730_._3_._peg_._1168

2. alcophosphamide:NAD+ oxidoreductase, EC 1.1.1.1
   NADH + H+ + Aldophosphamide <=> NAD + Alcophosphamide  (cytosol)
   Genes: 1946730_._3_._peg_._1168

3. 2-phenyl-1,3-propanediol monocarbamate:NAD+ oxidoreductase, EC 1.1.1.1
   NAD + 2-Phenyl-1,3-propanediol monocarbamate <=> NADH + H+ + 3-Carbamoyl-2-phenylpropionaldehyde  (cytosol)
   Genes: 1946730_._3_._peg_._1168

Subsystem: Drug metabolism - cytochrome P450